One subsystem of 1313.39228 (emmamglass/PATHGENN), a genome-scale metabolic model of an organism or community that the file does not name: 4 reactions and 1 gene.
The model file names no subsystems; reactions are grouped by the subsystem or pathway that their identifiers have in BiGG, VMH, KEGG or MetaCyc, so a group may be only a fragment of its pathway.
The model names genes by KEGG entries, such as rha:RHA1_ro09085. These are probably homologs, not this organism's own genes.

reaction | equation | compartment | EC | gene rule | PMID
limonene,NADPH:oxygen oxidoreductase | (+)-Limonene + NADPH + O2 + H+ => Limonene oxide + H2O + NADP | cytosol | 1.14.13.107 | rha:RHA1_ro09085 | -
(S)-limonene,NADH:oxygen oxidoreductase | Limonene + NADH + O2 + H+ => (4S)-Limonene-1,2-epoxide + H2O + NAD | cytosol | 1.14.13.107 | rha:RHA1_ro09085 | -
Limonene 1,2-Monooxygenase | NADH + O2 + H+ + (+)-Limonene => H2O + NAD + Limonene oxide | cytosol | 1.14.13.107 | rha:RHA1_ro09085 | -
(S)-limonene,NADPH:oxygen oxidoreductase | NADPH + O2 + H+ + Limonene => H2O + NADP + (4S)-Limonene-1,2-epoxide | cytosol | 1.14.13.107 | rha:RHA1_ro09085 | -

Subsystem: Limonene and pinene degradation